One subsystem of KBase model GCF_000012585.1, a genome-scale metabolic model of Chlorobium chlorochromatii CaD3: 4 reactions and 5 genes.
The model file names no subsystems; reactions are grouped by the subsystem or pathway that their identifiers have in BiGG, VMH, KEGG or MetaCyc, so a group may be only a fragment of its pathway.

- H2O + NAD + Glyoxalate <=> NADH + 2 H+ + Oxalate in the cytosol. aldehyde dehydrogenase (glyoxylate, NAD), encoded by CAG_RS09170.
- 2 H2O2 => 2 H2O + O2 in the cytosol. hydrogen-peroxide:hydrogen-peroxide oxidoreductase (EC 1.11.1.21, 1.11.1.6), encoded by CAG_RS02060.
- NAD + Formate => NADH + CO2 in the cytosol. Formate:NAD+ oxidoreductase (EC 1.17.1.9, 1.2.1.2), encoded by CAG_RS03285 and CAG_RS10220.
- H2O + 2-Phosphoglycolate => Phosphate + Glycolate in the cytosol. 2-Phosphoglycolate phosphohydrolase (EC 3.1.3.18), encoded by CAG_RS05140.

Genes: CAG_RS09170, CAG_RS02060, CAG_RS03285, CAG_RS10220, CAG_RS05140

Subsystem: Glyoxylate and dicarboxylate metabolism